GDP-mannose biosynthesis in an organism or community that the file does not name
Subsystem of miBC2022_Adlercreutzia_agrestimuris_DSM109821-draft (thh32/MiMiC2), a genome-scale metabolic model of an organism or community that the file does not name. It holds 4 reactions.

reaction | equation | compartment | EC | gene rule | PMID
D-glucose-6-phosphate aldose-ketose-isomerase | D-glucose-6-phosphate <-> D-fructose-6-phosphate | cytosol | 5.3.1.9 | - | -
beta-D-Glucose 6-phosphate ketol-isomerase | beta-D-Glucose 6-phosphate <-> D-fructose-6-phosphate | cytosol | 5.3.1.9 | - | -
alpha-D-Glucose 6-phosphate ketol-isomerase | D-glucose-6-phosphate <-> beta-D-Glucose 6-phosphate | cytosol | 5.3.1.9 | - | -
alpha-D-Glucose 6-phosphate ketol-isomerase | 6-O-phosphonato-alpha-D-glucopyranose <-> 6-O-phosphonato-beta-D-fructofuranose | cytosol | 5.3.1.9 | - | -